One subsystem of AGORA2 Campylobacter jejuni subsp jejuni P110B, a genome-scale metabolic model of Campylobacter jejuni subsp jejuni P110B, version 2.01: 5 reactions and 7 genes.

1. S-Alkyl-L-cysteine S-oxide alkyl-sulfenate-lyase
   S-Alkyl-L-cysteine S-oxide <-> 2-aminoacrylic acid + Alkyl sulfenate  (cytosol)
   Genes: CJJP110B_RS0104000 or WP_002896852.1

2. thiol-containing-reductant:hydroperoxide oxidoreductase
   2 Aryl thiol + Hydroperoxide <-> H2O + alcohol + Oxidized thiol-containing reductant (R-S-S-R)  (cytosol)
   Genes: WP_002854561.1

3. 2-mercaptoethanesulfonate,acetoacetate:NADP+ oxidoreductase
   Acetoacetate + Coenzyme M + NADP+ <-> CO2 + NADPH + 2-(2-Oxopropylthio)ethanesulfonate  (cytosol)
   Genes: WP_002851648.1

4. Thioredoxin reductase (EC 1.8.1.9)
   H+ + NADPH + Oxidized thioredoxin <-> NADP+ + Reduced thioredoxin  (cytosol)
   Genes: CJJP110B_RS0104790 or CJJP110B_RS0108490

5. Thiosulfate thiol sulfurtransferase
   2 Reduced glutathione + thiosulfate(2-) <-> Oxidized glutathione + Hydrogen sulfide + Sulfite  (cytosol)
   Genes: CJJP110B_RS0108045

Genes: CJJP110B_RS0104000, WP_002896852.1, WP_002854561.1, WP_002851648.1, CJJP110B_RS0104790, CJJP110B_RS0108490, CJJP110B_RS0108045

Subsystem: Sulfur metabolism